One subsystem of KBase model GCF_000442645.1, a genome-scale metabolic model of Corynebacterium maris DSM 45190: 13 reactions and 10 genes.
The model file names no subsystems; reactions are grouped by the subsystem or pathway that their identifiers have in BiGG, VMH, KEGG or MetaCyc, so a group may be only a fragment of its pathway.

1. biotin-carboxyl-carrier-protein:carbon-dioxide ligase (ADP-forming), EC 6.3.4.14
   ATP + H2CO3 + Holo-[carboxylase] <-> ADP + Phosphate + H+ + Carboxybiotin-carboxyl-carrier protein  (cytosol)
   Genes: B841_RS03260
   KEGG R04385

2. (3R)-3-Hydroxypalmitoyl-[acyl-carrier-protein]:NADP+ oxidoreductase, EC 1.1.1.100, 2.3.1.85, 2.3.1.86
   NADP + R-3-hydroxypalmitoyl-acyl-carrierprotein- <-> NADPH + 3-oxohexadecanoyl-acp  (cytosol)
   Genes: B841_RS00480 and B841_RS09545 and B841_RS03235 and B841_RS09555 and B841_RS09580
   KEGG R04543

3. (3R)-3-Hydroxydodecanoyl-[acyl-carrier-protein]:NADP+ oxidoreductase, EC 1.1.1.100, 2.3.1.85, 2.3.1.86
   NADP + D-3-Hydroxydodecanoyl-[acp] <-> NADPH + 3-oxododecanoyl-acp  (cytosol)
   Genes: B841_RS00480 and B841_RS09545 and B841_RS03235 and B841_RS09555 and B841_RS09580
   KEGG R04964

4. (3R)-3-Hydroxydecanoyl-[acyl-carrier-protein]:NADP+ oxidoreductase, EC 1.1.1.100, 2.3.1.85, 2.3.1.86
   NADP + (R)-3-Hydroxydecanoyl-[acyl-carrier protein] <-> NADPH + H+ + 3-oxodecanoyl-acp  (cytosol)
   Genes: B841_RS00480 and B841_RS09545 and B841_RS03235 and B841_RS09555 and B841_RS09580
   KEGG R04534

5. (3R)-3-Hydroxyhexanoyl-[acyl-carrier-protein]:NADP+ oxidoreductase, EC 1.1.1.100, 2.3.1.85, 2.3.1.86
   NADP + D-3-Hydroxyhexanoyl-[acp] <-> NADPH + 3-Oxohexanoyl-[acp]  (cytosol)
   Genes: B841_RS00480 and B841_RS09545 and B841_RS03235 and B841_RS09555 and B841_RS09580
   KEGG R04953

6. fatty-acid--CoA ligase (hexadecenoate), peroxisomal
   ATP + CoA + hexadecenoate -> PPi + AMP + Hexadecenoyl-CoA  (cytosol)
   Genes: B841_RS00710 and B841_RS02070 and B841_RS09900 and B841_RS01720

7. (3R)-3-Hydroxybutanoyl-[acyl-carrier protein]:NADP+ oxidoreductase, EC 1.1.1.100, 2.3.1.85, 2.3.1.86
   NADP + (R)-3-Hydroxybutanoyl-[acyl-carrier protein] <-> NADPH + Acetoacetyl-ACP  (cytosol)
   Genes: B841_RS00480 and B841_RS09545 and B841_RS03235 and B841_RS09555 and B841_RS09580
   KEGG R04533

8. FabH, EC 2.3.1.180
   CoA + CO2 + Acetoacetyl-ACP -> Acetyl-CoA + Malonyl-acyl-carrierprotein-  (cytosol)

9. dodecanoyl-[acyl-carrier-protein]:malonyl-[acyl-carrier-protein] C-acyltransferase (decarboxylating), EC 2.3.1.179, 2.3.1.180, 2.3.1.41
   Dodecanoyl-ACP + Malonyl-acyl-carrierprotein- -> CO2 + 3-oxotetradecanoyl-acp + ACP  (cytosol)
   KEGG R04726

10. (3R)-3-Hydroxytetradecanoyl-[acyl-carrier-protein]:NADP+ oxidoreductase, EC 1.1.1.100, 2.3.1.85, 2.3.1.86
   NADP + HMA <-> NADPH + 3-oxotetradecanoyl-acp  (cytosol)
   Genes: B841_RS00480 and B841_RS09545 and B841_RS03235 and B841_RS09555 and B841_RS09580
   KEGG R04566

11. fatty-acyl-ACP synthase (n-C14:0ACP), mitochondrial
   H2O + 2 NADP + CO2 + Myristoyl-ACP + ACP -> 2 NADPH + 2 H+ + Dodecanoyl-ACP + Malonyl-acyl-carrierprotein-  (cytosol)

12. Palmitate:CoA ligase (AMP-forming), EC 6.2.1.3
   ATP + CoA + Palmitate -> PPi + AMP + H+ + Palmitoyl-CoA  (cytosol)
   Genes: B841_RS09900 and B841_RS02070 and B841_RS01720 and B841_RS00710
   KEGG R01280

13. (3R)-3-Hydroxyoctanoyl-[acyl-carrier-protein]:NADP+ oxidoreductase, EC 1.1.1.100, 2.3.1.85, 2.3.1.86
   NADP + (R)-3-Hydroxyoctanoyl-[acyl-carrier protein] <-> NADPH + H+ + 3-oxooctanoyl-acp  (cytosol)
   Genes: B841_RS00480 and B841_RS09545 and B841_RS03235 and B841_RS09555 and B841_RS09580
   KEGG R04536

Subsystem: Fatty acid biosynthesis